AGORA2 Enterococcus faecium 1231502: ROS detoxification
Organism: Enterococcus faecium 1231502
3 reactions and 5 genes.

- 2 H+ + 2 superoxide → Hydrogen peroxide + O2 in the cytosol. Superoxide Dismutase (EC 1.15.1.1), encoded by EFQG_RS17125.
- Hydrogen peroxide + Reduced thioredoxin → 2 H2O + Oxidized thioredoxin in the cytosol. hydrogen peroxide reductase (thioredoxin) (EC 1.11.1.7), encoded by WP_002287818.1 or WP_002298086.1 or EFQG_RS15420.
- 2 Hydrogen peroxide → 2 H2O + O2 in the cytosol. Hydrogen-Peroxide:Hydrogen-Peroxide Oxidoreductase Ec:1.11.1.6, encoded by EFQG_RS12520 or EFQG_RS12520.